seed:Ethanolamine utilization in Pseudomonas putida KT2440
Subsystem of Pseudomonas putida KT2440 (brsynth/rptools), a genome-scale metabolic model of Pseudomonas putida KT2440. It holds 3 reactions and 2 genes.

1. R3E60B554, EC 2.7.2.1, 2.7.2.15
   acetate + ATP ⇌ acetyl phosphate + ADP  (cytoplasm)

2. REA1C9317, EC 2.3.1.8
   CoA + acetyl phosphate ⇌ acetyl-CoA + phosphate  (cytoplasm)
   Genes: PTA_PSEPK

3. R60B0BE3, EC 1.2.1.10
   CoA + acetaldehyde + NAD(+) ⇌ H(+) + NADH + acetyl-CoA  (cytoplasm)
   Genes: pWW0_093

Genes: pWW0_093, PTA_PSEPK